Exopolysaccharide biosynthesis - Escherichia coli O139:H28 E24377A (ETEC)
KEGG pathway ecw00543
Organism: Escherichia coli O139:H28 E24377A (ETEC) (Prokaryotes > Bacteria > Enterobacteria > Escherichia)
Genes are placed on KEGG's reference pathway by orthology. The organism may not use every step.
Class: Metabolism > Glycan biosynthesis and metabolism

[Genes]
- EcE24377A_2339: capsular polysaccharide biosynthesis protein [K03606; EC 2.7.8.31]
- wcaI (EcE24377A_2343): colanic acid biosynthesis glycosyl transferase WcaI [K03208]
- EcE24377A_2347: putative colanic acid biosynthesis acetyltransferase wcaF [K03818; EC 2.3.1.-]
- wcaE (EcE24377A_2348): colanic acid biosynthesis glycosyl transferase WcaE [K13683; EC 2.4.-.-]
- wcaC (EcE24377A_2350): colanic acid biosynthesis glycosyl transferase WcaC [K13684; EC 2.4.-.-]
- EcE24377A_2351: putative colanic acid biosynthesis acetyltransferase wcaB [K03819; EC 2.3.1.-]
- wcaA (EcE24377A_2352): colanic acid biosynthesis glycosyl transferase WcaA [K25875]
- wcaL (EcE24377A_2336): colanic acid biosynthesis glycosyl transferase WcaL [K16703; EC 2.4.-.-]
- wcaK (EcE24377A_2337): colanic acid biosynthesis protein WcaK [K16710]
- wecA (EcE24377A_4295): undecaprenyl-phosphate alpha-N-acetylglucosaminyl 1-phosphatetransferase [K02851; EC 2.7.8.33, 2.7.8.35]
- EcE24377A_4307: glycosyl transferase, WecB/TagA/CpsF family [K02852; EC 2.4.1.180]
- wecF (EcE24377A_4305): TDP-Fuc4NAc:lipid II Fuc4Nac transferase [K12582; EC 2.4.1.325]
- pgaC (EcE24377A_1142): biofilm PGA synthesis N-glycosyltransferase PgaC [K11936; EC 2.4.1.-]
- pgaD (EcE24377A_1141): biofilm PGA synthesis protein PgaD [K11937]
- cysE (EcE24377A_4111): serine O-acetyltransferase [K00640; EC 2.3.1.30]
